Pathway: Fatty acid degradation - Shewanella sp. MR-7
KEGG pathway shm00071
Organism: Shewanella sp. MR-7 (Prokaryotes > Bacteria > other Gammaproteobacteria > Shewanella)
Derived from the reference map by orthology, which does not show that the pathway is active here.
Only part of this genome's gene assignments is listed here.
Class: Metabolism > Lipid metabolism

## beta-Oxidation (module M00087, complete in this genome)
(1) Palmitoyl-CoA => trans-Hexadec-2-enoyl-CoA. Palmitoyl-CoA + FAD <=> trans-Hexadec-2-enoyl-CoA + FADH2 (R01279, EC 1.3.99.-). Catalysed by acyl-CoA dehydrogenase: Shewmr7_2223.
(2) trans-Hexadec-2-enoyl-CoA <=> (S)-3-Hydroxyhexadecanoyl-CoA. (S)-3-Hydroxyhexadecanoyl-CoA <=> trans-Hexadec-2-enoyl-CoA + H2O (R04738, EC 4.2.1.17). Catalysed by 3-hydroxyacyl-CoA dehydrogenase / enoyl-CoA hydratase / 3-hydroxybutyryl-CoA epimerase: Shewmr7_1473; 3-hydroxyacyl-CoA dehydrogenase / enoyl-CoA hydratase / 3-hydroxybutyryl-CoA epimerase / enoyl-CoA isomerase: Shewmr7_0016.
(3) (S)-3-Hydroxyhexadecanoyl-CoA <=> 3-Oxopalmitoyl-CoA. (S)-3-Hydroxyhexadecanoyl-CoA + NAD+ <=> 3-Oxopalmitoyl-CoA + NADH + H+ (R04737, EC 1.1.1.35). Catalysed by 3-hydroxyacyl-CoA dehydrogenase / enoyl-CoA hydratase / 3-hydroxybutyryl-CoA epimerase: Shewmr7_1473; 3-hydroxyacyl-CoA dehydrogenase / enoyl-CoA hydratase / 3-hydroxybutyryl-CoA epimerase / enoyl-CoA isomerase: Shewmr7_0016.
(4) 3-Oxopalmitoyl-CoA <=> Tetradecanoyl-CoA + Acetyl-CoA. Tetradecanoyl-CoA + Acetyl-CoA <=> CoA + 3-Oxopalmitoyl-CoA (R03991, EC 2.3.1.16). Catalysed by acetyl-CoA acyltransferase: Shewmr7_0015, Shewmr7_1472.
(5) Tetradecanoyl-CoA => trans-Tetradec-2-enoyl-CoA. Tetradecanoyl-CoA + FAD <=> trans-Tetradec-2-enoyl-CoA + FADH2 (R03990, EC 1.3.99.-). Catalysed by acyl-CoA dehydrogenase: Shewmr7_2223.
(6) trans-Tetradec-2-enoyl-CoA <=> (S)-3-Hydroxytetradecanoyl-CoA. (S)-3-Hydroxytetradecanoyl-CoA <=> trans-Tetradec-2-enoyl-CoA + H2O (R04740, EC 4.2.1.17). Catalysed by 3-hydroxyacyl-CoA dehydrogenase / enoyl-CoA hydratase / 3-hydroxybutyryl-CoA epimerase: Shewmr7_1473; 3-hydroxyacyl-CoA dehydrogenase / enoyl-CoA hydratase / 3-hydroxybutyryl-CoA epimerase / enoyl-CoA isomerase: Shewmr7_0016.
(7) (S)-3-Hydroxytetradecanoyl-CoA <=> 3-Oxotetradecanoyl-CoA. (S)-3-Hydroxytetradecanoyl-CoA + NAD+ <=> 3-Oxotetradecanoyl-CoA + NADH (R04739, EC 1.1.1.35). Catalysed by 3-hydroxyacyl-CoA dehydrogenase / enoyl-CoA hydratase / 3-hydroxybutyryl-CoA epimerase: Shewmr7_1473; 3-hydroxyacyl-CoA dehydrogenase / enoyl-CoA hydratase / 3-hydroxybutyryl-CoA epimerase / enoyl-CoA isomerase: Shewmr7_0016.
(8) 3-Oxotetradecanoyl-CoA <=> Lauroyl-CoA + Acetyl-CoA. Lauroyl-CoA + Acetyl-CoA <=> CoA + 3-Oxotetradecanoyl-CoA (R03858, EC 2.3.1.16). Catalysed by acetyl-CoA acyltransferase: Shewmr7_0015, Shewmr7_1472.
(9) Lauroyl-CoA => 2-trans-Dodecenoyl-CoA. Lauroyl-CoA + FAD <=> 2-trans-Dodecenoyl-CoA + FADH2 (R03857, EC 1.3.99.-). Catalysed by acyl-CoA dehydrogenase: Shewmr7_2223.
(10) 2-trans-Dodecenoyl-CoA <=> (S)-3-Hydroxydodecanoyl-CoA. (S)-3-Hydroxydodecanoyl-CoA <=> 2-trans-Dodecenoyl-CoA + H2O (R04170, EC 4.2.1.17). Catalysed by 3-hydroxyacyl-CoA dehydrogenase / enoyl-CoA hydratase / 3-hydroxybutyryl-CoA epimerase: Shewmr7_1473; 3-hydroxyacyl-CoA dehydrogenase / enoyl-CoA hydratase / 3-hydroxybutyryl-CoA epimerase / enoyl-CoA isomerase: Shewmr7_0016.
(11) (S)-3-Hydroxydodecanoyl-CoA <=> 3-Oxododecanoyl-CoA. (S)-3-Hydroxydodecanoyl-CoA + NAD+ <=> 3-Oxododecanoyl-CoA + NADH + H+ (R04741, EC 1.1.1.35). Catalysed by 3-hydroxyacyl-CoA dehydrogenase / enoyl-CoA hydratase / 3-hydroxybutyryl-CoA epimerase: Shewmr7_1473; 3-hydroxyacyl-CoA dehydrogenase / enoyl-CoA hydratase / 3-hydroxybutyryl-CoA epimerase / enoyl-CoA isomerase: Shewmr7_0016.
(12) 3-Oxododecanoyl-CoA <=> Decanoyl-CoA + Acetyl-CoA. Decanoyl-CoA + Acetyl-CoA <=> CoA + 3-Oxododecanoyl-CoA (R04742, EC 2.3.1.16). Catalysed by acetyl-CoA acyltransferase: Shewmr7_0015, Shewmr7_1472.
(13) Decanoyl-CoA => trans-Dec-2-enoyl-CoA. Decanoyl-CoA + FAD <=> trans-Dec-2-enoyl-CoA + FADH2 (R04754, EC 1.3.99.-). Catalysed by acyl-CoA dehydrogenase: Shewmr7_2223.
(14) trans-Dec-2-enoyl-CoA <=> (S)-Hydroxydecanoyl-CoA. (S)-Hydroxydecanoyl-CoA <=> trans-Dec-2-enoyl-CoA + H2O (R04744, EC 4.2.1.17). Catalysed by 3-hydroxyacyl-CoA dehydrogenase / enoyl-CoA hydratase / 3-hydroxybutyryl-CoA epimerase: Shewmr7_1473; 3-hydroxyacyl-CoA dehydrogenase / enoyl-CoA hydratase / 3-hydroxybutyryl-CoA epimerase / enoyl-CoA isomerase: Shewmr7_0016.
(15) (S)-Hydroxydecanoyl-CoA <=> 3-Oxodecanoyl-CoA. Reaction R04743.
(16) 3-Oxodecanoyl-CoA <=> Octanoyl-CoA + Acetyl-CoA. Octanoyl-CoA + Acetyl-CoA <=> CoA + 3-Oxodecanoyl-CoA (R03778, EC 2.3.1.16). Catalysed by acetyl-CoA acyltransferase: Shewmr7_0015, Shewmr7_1472.
(17) Octanoyl-CoA => trans-Oct-2-enoyl-CoA. Octanoyl-CoA + FAD <=> trans-Oct-2-enoyl-CoA + FADH2 (R03777, EC 1.3.99.-). Catalysed by acyl-CoA dehydrogenase: Shewmr7_2223.
(18) trans-Oct-2-enoyl-CoA <=> (S)-3-Hydroxyoctanoyl-CoA. (S)-3-Hydroxyoctanoyl-CoA <=> trans-Oct-2-enoyl-CoA + H2O (R04746, EC 4.2.1.17). Catalysed by 3-hydroxyacyl-CoA dehydrogenase / enoyl-CoA hydratase / 3-hydroxybutyryl-CoA epimerase: Shewmr7_1473; 3-hydroxyacyl-CoA dehydrogenase / enoyl-CoA hydratase / 3-hydroxybutyryl-CoA epimerase / enoyl-CoA isomerase: Shewmr7_0016.
(19) (S)-3-Hydroxyoctanoyl-CoA <=> 3-Oxooctanoyl-CoA. (S)-3-Hydroxyoctanoyl-CoA + NAD+ <=> 3-Oxooctanoyl-CoA + NADH + H+ (R04745, EC 1.1.1.35). Catalysed by 3-hydroxyacyl-CoA dehydrogenase / enoyl-CoA hydratase / 3-hydroxybutyryl-CoA epimerase: Shewmr7_1473; 3-hydroxyacyl-CoA dehydrogenase / enoyl-CoA hydratase / 3-hydroxybutyryl-CoA epimerase / enoyl-CoA isomerase: Shewmr7_0016.
(20) 3-Oxooctanoyl-CoA <=> Hexanoyl-CoA + Acetyl-CoA. Hexanoyl-CoA + Acetyl-CoA <=> CoA + 3-Oxooctanoyl-CoA (R04747, EC 2.3.1.16). Catalysed by acetyl-CoA acyltransferase: Shewmr7_0015, Shewmr7_1472.
(21) Hexanoyl-CoA => trans-Hex-2-enoyl-CoA. Hexanoyl-CoA + FAD <=> trans-Hex-2-enoyl-CoA + FADH2 (R04751, EC 1.3.99.-). Catalysed by acyl-CoA dehydrogenase: Shewmr7_2223.
(22) trans-Hex-2-enoyl-CoA <=> (S)-Hydroxyhexanoyl-CoA. (S)-Hydroxyhexanoyl-CoA <=> trans-Hex-2-enoyl-CoA + H2O (R04749, EC 4.2.1.17). Catalysed by 3-hydroxyacyl-CoA dehydrogenase / enoyl-CoA hydratase / 3-hydroxybutyryl-CoA epimerase: Shewmr7_1473; 3-hydroxyacyl-CoA dehydrogenase / enoyl-CoA hydratase / 3-hydroxybutyryl-CoA epimerase / enoyl-CoA isomerase: Shewmr7_0016.
(23) (S)-Hydroxyhexanoyl-CoA <=> 3-Oxohexanoyl-CoA. (S)-Hydroxyhexanoyl-CoA + NAD+ <=> 3-Oxohexanoyl-CoA + NADH + H+ (R04748, EC 1.1.1.35). Catalysed by 3-hydroxyacyl-CoA dehydrogenase / enoyl-CoA hydratase / 3-hydroxybutyryl-CoA epimerase: Shewmr7_1473; 3-hydroxyacyl-CoA dehydrogenase / enoyl-CoA hydratase / 3-hydroxybutyryl-CoA epimerase / enoyl-CoA isomerase: Shewmr7_0016.
(24) 3-Oxohexanoyl-CoA <=> Butanoyl-CoA + Acetyl-CoA. Acetyl-CoA + Butanoyl-CoA <=> CoA + 3-Oxohexanoyl-CoA (R01177, EC 2.3.1.16, 2.3.1.9). Catalysed by acetyl-CoA C-acetyltransferase: Shewmr7_2664; acetyl-CoA acyltransferase: Shewmr7_0015, Shewmr7_1472.
(25) Butanoyl-CoA => Crotonoyl-CoA. Butanoyl-CoA + FAD <=> FADH2 + Crotonoyl-CoA (R01175, EC 1.3.99.-). Catalysed by acyl-CoA dehydrogenase: Shewmr7_2223.
(26) Crotonoyl-CoA <=> (S)-3-Hydroxybutanoyl-CoA. (S)-3-Hydroxybutanoyl-CoA <=> Crotonoyl-CoA + H2O (R03026, EC 4.2.1.17). Catalysed by 3-hydroxyacyl-CoA dehydrogenase / enoyl-CoA hydratase / 3-hydroxybutyryl-CoA epimerase: Shewmr7_1473; 3-hydroxyacyl-CoA dehydrogenase / enoyl-CoA hydratase / 3-hydroxybutyryl-CoA epimerase / enoyl-CoA isomerase: Shewmr7_0016.
(27) (S)-3-Hydroxybutanoyl-CoA <=> Acetoacetyl-CoA. (S)-3-Hydroxybutanoyl-CoA + NAD+ <=> Acetoacetyl-CoA + NADH + H+ (R01975, EC 1.1.1.35). Catalysed by 3-hydroxyacyl-CoA dehydrogenase / enoyl-CoA hydratase / 3-hydroxybutyryl-CoA epimerase: Shewmr7_1473; 3-hydroxyacyl-CoA dehydrogenase / enoyl-CoA hydratase / 3-hydroxybutyryl-CoA epimerase / enoyl-CoA isomerase: Shewmr7_0016.
(28) Acetoacetyl-CoA <=> Acetyl-CoA. 2 Acetyl-CoA <=> CoA + Acetoacetyl-CoA (R00238, EC 2.3.1.16, 2.3.1.9). Catalysed by acetyl-CoA C-acetyltransferase: Shewmr7_2664; acetyl-CoA acyltransferase: Shewmr7_0015, Shewmr7_1472.

## Further reactions
  Hexadecanoic acid <=> Palmitoyl-CoA. ATP + Hexadecanoic acid + CoA <=> AMP + Palmitoyl-CoA + Diphosphate (R01280, EC 6.2.1.3). Catalysed by long-chain-fatty-acid---CoA ligase: Shewmr7_0076, Shewmr7_0326, Shewmr7_2254, Shewmr7_3139.
  (S)-3-Hydroxybutanoyl-CoA <=> (R)-3-Hydroxybutanoyl-CoA (R03276, EC 5.1.2.3). Catalysed by 3-hydroxyacyl-CoA dehydrogenase / enoyl-CoA hydratase / 3-hydroxybutyryl-CoA epimerase: Shewmr7_1473; 3-hydroxyacyl-CoA dehydrogenase / enoyl-CoA hydratase / 3-hydroxybutyryl-CoA epimerase / enoyl-CoA isomerase: Shewmr7_0016.
  cis,cis-3,6-Dodecadienoyl-CoA <=> trans,cis-Lauro-2,6-dienoyl-CoA (R04756, EC 5.3.3.8). Catalysed by 3-hydroxyacyl-CoA dehydrogenase / enoyl-CoA hydratase / 3-hydroxybutyryl-CoA epimerase / enoyl-CoA isomerase: Shewmr7_0016.
  Primary alcohol <=> Aldehyde. Primary alcohol + NAD+ <=> Aldehyde + NADH + H+ (R00623, EC 1.1.1.1). Catalysed by S-(hydroxymethyl)glutathione dehydrogenase / alcohol dehydrogenase: Shewmr7_2191; acetaldehyde dehydrogenase / alcohol dehydrogenase: Shewmr7_1758; alcohol dehydrogenase: Shewmr7_2840.

## Modules complete in this genome
  beta-Oxidation, acyl-CoA synthesis (M00086)
  beta-Oxidation (M00087)
